R_intestinalis_L182 (cumbof/muODE): pyridoxal 5'-phosphate biosynthesis I
Organism: an organism or community that the file does not name
4 reactions and 3 genes.

reaction | equation | compartment | EC | gene rule | PMID
rxn01331_c0: D-erythrose 4-phosphate:NAD+ oxidoreductase | H2O + NAD + D-Erythrose4-phosphate <-> 2 H+ + NADH + 4-Phosphoerythronate | cytosol | 1.2.1.72 | LR027880_1_1254 | -
rxn02914_c0: 3-Phosphoserine:2-oxoglutarate aminotransferase | 2-Oxoglutarate + phosphoserine <-> L-Glutamate + 3-Phosphonooxypyruvate | cytosol | 2.6.1.52 | LR027880_1_2870 | -
rxn03445_c0: O-Phospho-4-hydroxy-L-threonine:2-oxoglutarate aminotransferase | 2-Oxoglutarate + 4-(Phosphonooxy)-threonine <-> L-Glutamate + 2-Oxo-3-hydroxy-4-phosphobutanoate | cytosol | 2.6.1.52 | LR027880_1_2870 | -
rxn03909_c0: 1-Deoxy-D-xylulose-5-phosphate pyruvate-lyase (carboxylating) | H+ + Pyruvate + Glyceraldehyde3-phosphate -> CO2 + 1-deoxy-D-xylulose5-phosphate | cytosol | 2.2.1.7 | LR027880_1_1700 | -

Genes: LR027880_1_1254, LR027880_1_2870, LR027880_1_1700